Complex Alcohol Metabolism in Saccharomyces cerevisiae
Subsystem of Lahtvee2016 - Automatically generated model for S. cerevisiae - temp38_2 (BioModels MODEL1511100029), a genome-scale metabolic model of Saccharomyces cerevisiae. It holds 5 reactions.

1. aldehyde dehydrogenase (2-methylbutanol, NADP) (r170_OLD)
   NADPH + 2-methylbutyraldehyde => NADP(+) + 2-methyl-1-butanol  (cytosol)

2. Isobutyl acetate-hydrolyzing esterase (r94_OLD)
   isobutyl acetate + H2O <=> acetate + isobutyl alcohol  (cytosol)

3. Ethyl acetate-hydrolyzing esterase (r95_OLD)
   acetic ester + H2O <=> acetate + ethanol  (cytosol)

4. Isoamyl acetate-hydrolyzing esterase (r93_OLD)
   isoamyl acetate + H2O => acetate + Isoamyl alcohol  (cytosol)

5. Alcohol Acetyltransferase (isoamyl alcohol) (r977_OLD)
   acetyl-CoA + Isoamyl alcohol => CoA + isoamyl acetate  (cytosol)